Pathway: Metabolic pathways - Brucella canis SVA13 (part 3 of 8)
KEGG pathway bcas01100
Organism: Brucella canis SVA13 (Prokaryotes > Bacteria > Alphaproteobacteria > Brucella)
Genes are placed on KEGG's reference pathway by orthology. The organism may not use every step.

Denitrification, nitrate => nitrogen (module M00529, complete in this genome)
Step 1: Nitrate <=> Nitrite. Nitrite + Acceptor + H2O <=> Nitrate + Reduced acceptor (R00798, EC 1.7.99.-). Catalysed by nitrate reductase / nitrite oxidoreductase, alpha subunit: narZ (DA85_11935); nitrate reductase / nitrite oxidoreductase, beta subunit: narH (DA85_11930); nitrate reductase gamma subunit: DA85_11920.
Step 2: Nitrite <=> Nitric oxide. Nitric oxide + H2O + Ferricytochrome c <=> Nitrite + Ferrocytochrome c + H+ (R00783, EC 1.7.2.1). Catalysed by nitrite reductase (NO-forming): DA85_11745. Alternatively: Nitric oxide + H2O + Oxidized azurin <=> Nitrite + Reduced azurin + H+ (R00785, EC 1.7.2.1). Catalysed by nitrite reductase (NO-forming): DA85_11745.
Step 3: Nitric oxide <=> Nitrous oxide. 2 Nitric oxide + 2 Ferrocytochrome c + 2 H+ <=> Nitrous oxide + 2 Ferricytochrome c + H2O (R00294, EC 1.7.2.5). Catalysed by nitric oxide reductase subunit C: DA85_11690; nitric oxide reductase subunit B: DA85_11695.
Step 4: Nitrous oxide <=> Nitrogen. Nitrogen + 2 Ferricytochrome c + H2O <=> Nitrous oxide + 2 Ferrocytochrome c + 2 H+ (R02804, EC 1.7.2.4). Catalysed by nitrous-oxide reductase: DA85_11820.

Molybdenum cofactor biosynthesis, GTP => molybdenum cofactor (module M00880, complete in this genome)
Step 1: GTP <=> (8S)-3',8-Cyclo-7,8-dihydroguanosine 5'-triphosphate. GTP + S-Adenosyl-L-methionine + Reduced acceptor <=> (8S)-3',8-Cyclo-7,8-dihydroguanosine 5'-triphosphate + 5'-Deoxyadenosine + L-Methionine + Acceptor (R09394, EC 4.1.99.22). Catalysed by GTP 3',8-cyclase: DA85_04560.
Step 2: (8S)-3',8-Cyclo-7,8-dihydroguanosine 5'-triphosphate <=> Precursor Z. (8S)-3',8-Cyclo-7,8-dihydroguanosine 5'-triphosphate + H2O <=> Precursor Z + Diphosphate (R11372, EC 4.6.1.17). Catalysed by cyclic pyranopterin monophosphate synthase: moaC (DA85_05465).
Step 3: Precursor Z <=> Molybdopterin. Precursor Z + 2 Thiocarboxy-[sulfur-carrier protein] <=> Molybdopterin + 2 Sulfur-carrier protein (R09395, EC 2.8.1.12). Catalysed by molybdopterin synthase catalytic subunit: DA85_03300.
Step 4: Molybdopterin <=> Adenylated molybdopterin. ATP + Molybdopterin <=> Diphosphate + Adenylated molybdopterin (R09726, EC 2.7.7.75). Catalysed by molybdopterin adenylyltransferase: DA85_12860.
Step 5: Adenylated molybdopterin <=> Molybdoenzyme molybdenum cofactor. Adenylated molybdopterin + Molybdate <=> Molybdoenzyme molybdenum cofactor + AMP + H2O (R09735, EC 2.10.1.1). Catalysed by molybdopterin molybdotransferase: DA85_05470.

GDP-D-Rha4N biosynthesis, Fru-6P => GDP-D-Rha4N (module M01006, complete in this genome)
Step 1: D-Fructose 6-phosphate <=> D-Mannose 6-phosphate. D-Mannose 6-phosphate <=> D-Fructose 6-phosphate (R00772, EC 5.3.1.8). Catalysed by mannose-1-phosphate guanylyltransferase / mannose-6-phosphate isomerase: cpsB (DA85_12135); mannose-6-phosphate isomerase: DA85_02560.
Step 2: D-Mannose 6-phosphate <=> D-Mannose 1-phosphate (R01818, EC 5.4.2.8). Catalysed by phosphomannomutase: DA85_02550, DA85_12140.
Step 3: D-Mannose 1-phosphate <=> GDP-mannose. GTP + D-Mannose 1-phosphate <=> Diphosphate + GDP-mannose (R00885, EC 2.7.7.13). Catalysed by mannose-1-phosphate guanylyltransferase: cpsB (DA85_02555); mannose-1-phosphate guanylyltransferase / mannose-6-phosphate isomerase: cpsB.
Step 4: GDP-mannose <=> GDP-4-dehydro-6-deoxy-D-mannose. GDP-mannose <=> GDP-4-dehydro-6-deoxy-D-mannose + H2O (R00888, EC 4.2.1.47). Catalysed by GDPmannose 4,6-dehydratase: DA85_02500, DA85_12490.
Step 5: GDP-4-dehydro-6-deoxy-D-mannose <=> GDP-4-amino-4,6-dideoxy-alpha-D-mannose. GDP-4-amino-4,6-dideoxy-alpha-D-mannose + 2-Oxoglutarate <=> GDP-4-dehydro-6-deoxy-D-mannose + L-Glutamate (R10460, EC 2.6.1.102). Catalysed by perosamine synthetase: DA85_02495.

Adenine ribonucleotide biosynthesis, IMP => ADP,ATP (module M00049, complete in this genome)
Step 1: IMP <=> N6-(1,2-Dicarboxyethyl)-AMP. GTP + IMP + L-Aspartate <=> GDP + Orthophosphate + N6-(1,2-Dicarboxyethyl)-AMP (R01135, EC 6.3.4.4). Catalysed by adenylosuccinate synthase: DA85_08105.
Step 2: N6-(1,2-Dicarboxyethyl)-AMP <=> AMP. N6-(1,2-Dicarboxyethyl)-AMP <=> Fumarate + AMP (R01083, EC 4.3.2.2). Catalysed by adenylosuccinate lyase: DA85_04035.
Step 3: AMP <=> ADP. ATP + AMP <=> 2 ADP (R00127, EC 2.7.4.3). Catalysed by adenylate kinase: DA85_03445, DA85_05805.
Step 4: ADP <=> ATP. ATP + NDP <=> ADP + Nucleoside triphosphate (R00331, EC 2.7.4.6). Catalysed by nucleoside-diphosphate kinase: ndk.

Assimilatory sulfate reduction, sulfate => H2S (module M00176, complete in this genome)
Step 1: Sulfate <=> Adenylyl sulfate. ATP + Sulfate <=> Diphosphate + Adenylyl sulfate (R00529, EC 2.7.7.4). Catalysed by bifunctional enzyme CysN/CysC: DA85_00935; sulfate adenylyltransferase subunit 2: DA85_00930.
Step 2: Adenylyl sulfate <=> 3'-Phosphoadenylyl sulfate. ATP + Adenylyl sulfate <=> ADP + 3'-Phosphoadenylyl sulfate (R00509, EC 2.7.1.25). Catalysed by bifunctional enzyme CysN/CysC: DA85_00935.
Step 3: 3'-Phosphoadenylyl sulfate <=> Sulfite. Thioredoxin + 3'-Phosphoadenylyl sulfate <=> Thioredoxin disulfide + Sulfite + Adenosine 3',5'-bisphosphate (R02021, EC 1.8.4.8). Catalysed by phosphoadenosine phosphosulfate reductase: DA85_00885.
Step 4: Sulfite <=> Hydrogen sulfide. Hydrogen sulfide + 3 NADP+ + 3 H2O <=> Sulfite + 3 NADPH + 3 H+ (R00858, EC 1.8.1.2). Catalysed by sulfite reductase (NADPH) flavoprotein alpha-component: DA85_11620; sulfite reductase (NADPH) hemoprotein beta-component: DA85_00880.

Glycine cleavage system (module M00621, complete in this genome)
Step 1: Glycine + Lipoylprotein <=> [Protein]-S8-aminomethyldihydrolipoyllysine + CO2 (R03425, EC 1.4.4.2). Catalysed by glycine cleavage system P protein (glycine dehydrogenase): DA85_13935.
Step 2: [Protein]-S8-aminomethyldihydrolipoyllysine + Tetrahydrofolate <=> Dihydrolipoylprotein + 5,10-Methylenetetrahydrofolate + Ammonia (R04125, EC 2.1.2.10). Catalysed by glycine cleavage system T protein (aminomethyltransferase): DA85_13945.
Step 3: Dihydrolipoylprotein <=> Lipoylprotein. Dihydrolipoylprotein + NAD+ <=> Lipoylprotein + NADH + H+ (R03815, EC 1.8.1.4). Catalysed by dihydrolipoyl dehydrogenase: DA85_05390, DA85_09210, DA85_12995.
Step 4: From the substrate of step 2: Glycine + Tetrahydrofolate <=> Ammonia + 5,10-Methylenetetrahydrofolate. Glycine + Tetrahydrofolate + NAD+ <=> 5,10-Methylenetetrahydrofolate + Ammonia + CO2 + NADH + H+ (R01221, EC 1.4.1.27). Catalysed by glycine cleavage system P protein (glycine dehydrogenase): DA85_13935; dihydrolipoyl dehydrogenase: DA85_05390, DA85_09210, DA85_12995; glycine cleavage system T protein (aminomethyltransferase): DA85_13945; glycine cleavage system H protein: DA85_13940.

Leucine biosynthesis, 2-oxoisovalerate => 2-oxoisocaproate (module M00432, complete in this genome)
Step 1: 3-Methyl-2-oxobutanoic acid + Acetyl-CoA <=> alpha-Isopropylmalate. alpha-Isopropylmalate + CoA <=> Acetyl-CoA + 3-Methyl-2-oxobutanoic acid + H2O (R01213, EC 2.3.3.13). Catalysed by 2-isopropylmalate synthase: DA85_03215, DA85_03220, DA85_07525.
Step 2: alpha-Isopropylmalate => (2R,3S)-3-Isopropylmalate. alpha-Isopropylmalate <=> 2-Isopropylmaleate + H2O (R03968, EC 4.2.1.33). Catalysed by 3-isopropylmalate/(R)-2-methylmalate dehydratase large subunit: DA85_09150; 3-isopropylmalate/(R)-2-methylmalate dehydratase small subunit: DA85_14690. Then: (2R,3S)-3-Isopropylmalate <=> 2-Isopropylmaleate + H2O (R04001, EC 4.2.1.33). Catalysed by 3-isopropylmalate/(R)-2-methylmalate dehydratase large subunit: DA85_09150; 3-isopropylmalate/(R)-2-methylmalate dehydratase small subunit: DA85_14690.
Step 3: (2R,3S)-3-Isopropylmalate <=> 4-Methyl-2-oxopentanoate. (2R,3S)-3-Isopropylmalate + NAD+ <=> (2S)-2-Isopropyl-3-oxosuccinate + NADH + H+ (R04426, EC 1.1.1.85). Catalysed by 3-isopropylmalate dehydrogenase: DA85_14730. Then: 4-Methyl-2-oxopentanoate + CO2 <=> (2S)-2-Isopropyl-3-oxosuccinate (R01652). Non-enzymatic.

Fatty acid biosynthesis, initiation (module M00082, complete in this genome)
Step 1: Acetyl-CoA <=> Malonyl-CoA. ATP + Acetyl-CoA + HCO3- <=> ADP + Orthophosphate + Malonyl-CoA (R00742, EC 6.4.1.2). Catalysed by acetyl-CoA carboxylase, biotin carboxylase subunit: DA85_04325; acetyl-CoA carboxylase carboxyl transferase subunit alpha: DA85_09760; acetyl-CoA carboxylase carboxyl transferase subunit beta: DA85_10120; acetyl-CoA carboxylase biotin carboxyl carrier protein: DA85_04330.
Step 2: Malonyl-CoA <=> Malonyl-[acyl-carrier protein]. Malonyl-CoA + Acyl-carrier protein <=> CoA + Malonyl-[acyl-carrier protein] (R01626, EC 2.3.1.39). Catalysed by [acyl-carrier-protein] S-malonyltransferase: DA85_02180.
Step 3: From the substrate of step 1: Acetyl-CoA <=> Acetyl-[acyl-carrier protein]. Reaction R01624. No gene is listed for this step.
Step 4: Acetyl-[acyl-carrier protein] + Malonyl-[acyl-carrier protein] <=> Acetoacetyl-[acp]. Reaction R04355 (DA85_10440, DA85_02195, DA85_04055, DA85_04060), as in step 1 of module M00083.
Alternative to steps 3-4: Acetyl-CoA + Malonyl-[acyl-carrier protein] <=> Acetoacetyl-[acp]. Acetyl-CoA + Malonyl-[acyl-carrier protein] <=> Acetoacetyl-[acp] + CoA + CO2 (R10707, EC 2.3.1.180). Catalysed by 3-oxoacyl-[acyl-carrier-protein] synthase III: DA85_03685, DA85_12825.

Lipoic acid biosynthesis, plants and bacteria, octanoyl-ACP => dihydrolipoyl-E2/H (module M00881, complete in this genome)
Step 1: Octanoyl-[acp] <=> [Lipoyl-carrier protein E2]-N6-octanoyl-L-lysine. Octanoyl-[acp] + Lipoyl-carrier protein E2 <=> [Lipoyl-carrier protein E2]-N6-octanoyl-L-lysine + Acyl-carrier protein (R12427, EC 2.3.1.181). Catalysed by lipoyl(octanoyl) transferase: DA85_13315.
Step 2: [Lipoyl-carrier protein E2]-N6-octanoyl-L-lysine <=> Enzyme N6-(dihydrolipoyl)lysine. [Lipoyl-carrier protein E2]-N6-octanoyl-L-lysine + [Fe-S] cluster scaffold protein carrying a [4Fe-4S]2+ cluster + 2 S-Adenosyl-L-methionine + 2 Reduced [2Fe-2S] ferredoxin + 8 H+ <=> Enzyme N6-(dihydrolipoyl)lysine + [Fe-S] cluster scaffold protein + 2 Hydrogen sulfide + 4 Fe2+ + 2 L-Methionine + 2 5'-Deoxyadenosine + 2 Oxidized [2Fe-2S] ferredoxin (R12423, EC 2.8.1.8). Catalysed by lipoyl synthase: DA85_05380.
Step 3: From the substrate of step 1: Octanoyl-[acp] <=> [Glycine cleavage system H]-N6-octanoyl-L-lysine. Octanoyl-[acp] + Glycine cleavage system H <=> [Glycine cleavage system H]-N6-octanoyl-L-lysine + Acyl-carrier protein (R12428, EC 2.3.1.181). Catalysed by lipoyl(octanoyl) transferase: DA85_13315.
Step 4: [Glycine cleavage system H]-N6-octanoyl-L-lysine <=> Dihydrolipoylprotein. [Glycine cleavage system H]-N6-octanoyl-L-lysine + [Fe-S] cluster scaffold protein carrying a [4Fe-4S]2+ cluster + 2 S-Adenosyl-L-methionine + 2 Reduced [2Fe-2S] ferredoxin + 8 H+ <=> Dihydrolipoylprotein + [Fe-S] cluster scaffold protein + 2 Hydrogen sulfide + 4 Fe2+ + 2 L-Methionine + 2 5'-Deoxyadenosine + 2 Oxidized [2Fe-2S] ferredoxin (R12424, EC 2.8.1.8). Catalysed by lipoyl synthase: DA85_05380.

Guanine ribonucleotide degradation, GMP => Urate (module M00959, complete in this genome)
Step 1: GMP <=> Guanosine. GMP + H2O <=> Guanosine + Orthophosphate (R01227, EC 3.1.3.5). Catalysed by 5'/3'-nucleotidase: DA85_04215.
Step 2: Guanosine <=> Guanine. Guanosine + Orthophosphate <=> Guanine + alpha-D-Ribose 1-phosphate (R02147, EC 2.4.2.1). Catalysed by purine-nucleoside/S-methyl-5'-thioadenosine phosphorylase / adenosine deaminase: DA85_07330.
Step 3: Guanine <=> Xanthine. Guanine + H2O <=> Xanthine + Ammonia (R01676, EC 3.5.4.3). Catalysed by guanine deaminase: DA85_01720.
Step 4: Xanthine <=> Urate. Reaction R02103 (DA85_01695, DA85_01700), as in step 7 of module M00958.

Serine biosynthesis, glycerate-3P => serine (module M00020, complete in this genome)
Step 1: 3-Phospho-D-glycerate <=> 3-Phosphonooxypyruvate. 3-Phospho-D-glycerate + NAD+ <=> 3-Phosphonooxypyruvate + NADH + H+ (R01513, EC 1.1.1.95). Catalysed by D-3-phosphoglycerate dehydrogenase / 2-oxoglutarate reductase: DA85_08115, DA85_12665.
Step 2: 3-Phosphonooxypyruvate <=> O-Phospho-L-serine. O-Phospho-L-serine + 2-Oxoglutarate <=> 3-Phosphonooxypyruvate + L-Glutamate (R04173, EC 2.6.1.52). Catalysed by phosphoserine aminotransferase: DA85_08125.
Step 3: O-Phospho-L-serine <=> L-Serine. O-Phospho-L-serine + H2O <=> L-Serine + Orthophosphate (R00582, EC 3.1.3.3). Catalysed by phosphoserine phosphatase: DA85_06670.

Proline biosynthesis, glutamate => proline (module M00015, complete in this genome)
Step 1: L-Glutamate <=> L-Glutamyl 5-phosphate. ATP + L-Glutamate <=> ADP + L-Glutamyl 5-phosphate (R00239, EC 2.7.2.11). Catalysed by glutamate 5-kinase: DA85_08840.
Step 2: L-Glutamyl 5-phosphate <=> L-Glutamate 5-semialdehyde. L-Glutamate 5-semialdehyde + Orthophosphate + NADP+ <=> L-Glutamyl 5-phosphate + NADPH + H+ (R03313, EC 1.2.1.41). Catalysed by glutamate-5-semialdehyde dehydrogenase: proA (DA85_08835).
Step 3: L-Glutamate 5-semialdehyde <=> (S)-1-Pyrroline-5-carboxylate. L-Glutamate 5-semialdehyde <=> (S)-1-Pyrroline-5-carboxylate + H2O (R03314). Non-enzymatic.
Step 4: (S)-1-Pyrroline-5-carboxylate <=> L-Proline. L-Proline + NADP+ <=> (S)-1-Pyrroline-5-carboxylate + NADPH + H+ (R01251, EC 1.5.1.2). Catalysed by pyrroline-5-carboxylate reductase: DA85_14205.

Propanoyl-CoA metabolism, propanoyl-CoA => succinyl-CoA (module M00741, complete in this genome)
Step 1: Propanoyl-CoA <=> (S)-Methylmalonyl-CoA. ATP + Propanoyl-CoA + HCO3- <=> ADP + Orthophosphate + (S)-Methylmalonyl-CoA (R01859, EC 6.4.1.3). Catalysed by propionyl-CoA carboxylase alpha subunit: DA85_05685; propionyl-CoA carboxylase beta subunit: DA85_05680.
Step 2: (S)-Methylmalonyl-CoA <=> (R)-Methylmalonyl-CoA. (R)-Methylmalonyl-CoA <=> (S)-Methylmalonyl-CoA (R02765, EC 5.1.99.1). Catalysed by methylmalonyl-CoA/ethylmalonyl-CoA epimerase: DA85_03900.
Step 3: (R)-Methylmalonyl-CoA <=> Succinyl-CoA (R00833, EC 5.4.99.2). Catalysed by methylmalonyl-CoA mutase: DA85_05690.

UDP-Glc biosynthesis, Glc => UDP-Glc (module M00549, complete in this genome)
Step 1: alpha-D-Glucose <=> alpha-D-Glucose 6-phosphate. ATP + alpha-D-Glucose <=> ADP + alpha-D-Glucose 6-phosphate (R01786, EC 2.7.1.2). Catalysed by glucokinase: DA85_15515.
Step 2: alpha-D-Glucose 6-phosphate <=> D-Glucose 1-phosphate. D-Glucose 1-phosphate <=> alpha-D-Glucose 6-phosphate (R00959, EC 5.4.2.2). Catalysed by phosphoglucomutase: DA85_00285.
Step 3: D-Glucose 1-phosphate <=> UDP-glucose. UTP + D-Glucose 1-phosphate <=> Diphosphate + UDP-glucose (R00289, EC 2.7.7.9). Catalysed by UTP--glucose-1-phosphate uridylyltransferase: DA85_10855.

Betaine biosynthesis, choline => betaine (module M00555, complete in this genome)
Step 1: Choline <=> Betaine aldehyde. Choline + Acceptor <=> Betaine aldehyde + Reduced acceptor (R01025, EC 1.1.99.1). Catalysed by choline dehydrogenase: DA85_02620.
Step 2: Betaine aldehyde <=> Betaine. Betaine aldehyde + NAD+ + H2O <=> Betaine + NADH + 2 H+ (R02565, EC 1.2.1.8). Catalysed by betaine-aldehyde dehydrogenase: DA85_02615. Alternatively: Betaine aldehyde + NADP+ + H2O <=> Betaine + NADPH + 2 H+ (R02566, EC 1.2.1.8). Catalysed by betaine-aldehyde dehydrogenase: DA85_02615.

Phosphatidylcholine (PC) biosynthesis, PE => PC (module M00091, complete in this genome)
Step 1: Phosphatidylethanolamine <=> Phosphatidyl-N-methylethanolamine. S-Adenosyl-L-methionine + Phosphatidylethanolamine <=> S-Adenosyl-L-homocysteine + Phosphatidyl-N-methylethanolamine (R02056, EC 2.1.1.17). Catalysed by phosphatidylethanolamine/phosphatidyl-N-methylethanolamine N-methyltransferase: DA85_10235.
Step 2: Phosphatidyl-N-methylethanolamine <=> Phosphatidyl-N-dimethylethanolamine. S-Adenosyl-L-methionine + Phosphatidyl-N-methylethanolamine <=> S-Adenosyl-L-homocysteine + Phosphatidyl-N-dimethylethanolamine (R03424, EC 2.1.1.71). Catalysed by phosphatidylethanolamine/phosphatidyl-N-methylethanolamine N-methyltransferase: DA85_10235.
Step 3: Phosphatidyl-N-dimethylethanolamine <=> Phosphatidylcholine. S-Adenosyl-L-methionine + Phosphatidyl-N-dimethylethanolamine <=> S-Adenosyl-L-homocysteine + Phosphatidylcholine (R01320, EC 2.1.1.71). Catalysed by phosphatidylethanolamine/phosphatidyl-N-methylethanolamine N-methyltransferase: DA85_10235.

Phosphatidylethanolamine (PE) biosynthesis, PA => PS => PE (module M00093, complete in this genome)
Step 1: Phosphatidate <=> CDP-diacylglycerol. CTP + Phosphatidate <=> Diphosphate + CDP-diacylglycerol (R01799, EC 2.7.7.41). Catalysed by phosphatidate cytidylyltransferase: DA85_05530.
Step 2: CDP-diacylglycerol <=> Phosphatidylserine. CDP-diacylglycerol + L-Serine <=> CMP + Phosphatidylserine (R01800, EC 2.7.8.8). Catalysed by CDP-diacylglycerol---serine O-phosphatidyltransferase: DA85_02120.
Step 3: Phosphatidylserine <=> Phosphatidylethanolamine. Phosphatidylserine <=> Phosphatidylethanolamine + CO2 (R02055, EC 4.1.1.65). Catalysed by phosphatidylserine decarboxylase: DA85_02115.

Arginine biosynthesis, ornithine => arginine (module M00844, complete in this genome)
Step 1: Carbamoyl phosphate + L-Ornithine <=> L-Citrulline. Carbamoyl phosphate + L-Ornithine <=> Orthophosphate + L-Citrulline (R01398, EC 2.1.3.3). Catalysed by ornithine carbamoyltransferase: DA85_01480.
Step 2: L-Citrulline + L-Aspartate <=> N-(L-Arginino)succinate. ATP + L-Citrulline + L-Aspartate <=> AMP + Diphosphate + N-(L-Arginino)succinate (R01954, EC 6.3.4.5). Catalysed by argininosuccinate synthase: DA85_00370.
Step 3: N-(L-Arginino)succinate <=> L-Arginine + Fumarate. N-(L-Arginino)succinate <=> Fumarate + L-Arginine (R01086, EC 4.3.2.1). Catalysed by argininosuccinate lyase: DA85_09515.

UDP-Xyl/L-Ara biosynthesis, UDP-Glc => UDP-Xyl => UDP-L-Ala (module M00997, complete in this genome)
Step 1: UDP-glucose <=> UDP-glucuronate. UDP-glucose + H2O + 2 NAD+ <=> UDP-glucuronate + 2 NADH + 2 H+ (R00286, EC 1.1.1.22). Catalysed by UDPglucose 6-dehydrogenase: DA85_13085.
Step 2: UDP-glucuronate <=> UDP-D-xylose. UDP-glucuronate <=> UDP-D-xylose + CO2 (R01384, EC 4.1.1.35). Catalysed by UDP-glucuronate decarboxylase: DA85_13070.
Step 3: UDP-D-xylose <=> UDP-L-arabinose. UDP-L-arabinose <=> UDP-D-xylose (R01473, EC 5.1.3.5). Catalysed by UDP-arabinose 4-epimerase: DA85_13075.

Cysteine biosynthesis, serine => cysteine (module M00021, complete in this genome)
Step 1: L-Serine <=> O-Acetyl-L-serine. L-Serine + Acetyl-CoA <=> O-Acetyl-L-serine + CoA (R00586, EC 2.3.1.30). Catalysed by serine O-acetyltransferase: DA85_06045.
Step 2: O-Acetyl-L-serine + Hydrogen sulfide <=> L-Cysteine. O-Acetyl-L-serine + Hydrogen sulfide <=> L-Cysteine + Acetate (R00897, EC 2.5.1.47). Catalysed by cysteine synthase: DA85_05025, DA85_09450.

Polyamine biosynthesis, arginine => ornithine => putrescine (module M00134, complete in this genome)
Step 1: L-Arginine <=> L-Ornithine. L-Arginine + H2O <=> L-Ornithine + Urea (R00551, EC 3.5.3.1). Catalysed by arginase: DA85_14775.
Step 2: L-Ornithine <=> Putrescine. L-Ornithine <=> Putrescine + CO2 (R00670, EC 4.1.1.17). Catalysed by ornithine decarboxylase: DA85_10995.

Glutathione biosynthesis, glutamate => glutathione (module M00118, complete in this genome)
Step 1: L-Glutamate <=> gamma-L-Glutamyl-L-cysteine. ATP + L-Glutamate + L-Cysteine <=> ADP + Orthophosphate + gamma-L-Glutamyl-L-cysteine (R00894, EC 6.3.2.2). Catalysed by glutamate---cysteine ligase: DA85_14105.
Step 2: gamma-L-Glutamyl-L-cysteine <=> Glutathione. ATP + gamma-L-Glutamyl-L-cysteine + Glycine <=> ADP + Orthophosphate + Glutathione (R00497, EC 6.3.2.3). Catalysed by glutathione synthase: DA85_10255.

CAM (Crassulacean acid metabolism), light (module M00169, complete in this genome)
Step 1: (S)-Malate <=> Pyruvate + CO2. (S)-Malate + NADP+ <=> Pyruvate + CO2 + NADPH + H+ (R00216, EC 1.1.1.40). Catalysed by malate dehydrogenase (oxaloacetate-decarboxylating)(NADP+): DA85_00715, DA85_00720, DA85_04850.
Step 2: Pyruvate <=> Phosphoenolpyruvate. ATP + Pyruvate + Orthophosphate <=> AMP + Phosphoenolpyruvate + Diphosphate (R00206, EC 2.7.9.1). Catalysed by pyruvate, orthophosphate dikinase: DA85_02390.

Proline degradation, proline => glutamate (module M00970, complete in this genome)
Step 1: L-Proline <=> (S)-1-Pyrroline-5-carboxylate. L-Proline + Quinone <=> (S)-1-Pyrroline-5-carboxylate + Hydroquinone (R01253, EC 1.5.5.2). Catalysed by RHH-type transcriptional regulator, proline utilization regulon repressor / proline dehydrogenase / delta 1-pyrroline-5-carboxylate dehydrogenase: putA (DA85_13925).
Step 2: (S)-1-Pyrroline-5-carboxylate <=> L-Glutamate 5-semialdehyde. L-Glutamate 5-semialdehyde <=> (S)-1-Pyrroline-5-carboxylate + H2O (R03314). Non-enzymatic.
Step 3: L-Glutamate 5-semialdehyde <=> L-Glutamate. L-Glutamate 5-semialdehyde + NADP+ + H2O <=> L-Glutamate + NADPH + H+ (R13148, EC 1.2.1.88). Catalysed by RHH-type transcriptional regulator, proline utilization regulon repressor / proline dehydrogenase / delta 1-pyrroline-5-carboxylate dehydrogenase: putA.

beta-Oxidation (module M00087, partly present)
Step 1: Palmitoyl-CoA <=> trans-Hexadec-2-enoyl-CoA. Palmitoyl-CoA + FAD <=> trans-Hexadec-2-enoyl-CoA + FADH2 (R01279, EC 1.3.8.7). Catalysed by acyl-CoA dehydrogenase: DA85_14295.
Step 2: trans-Hexadec-2-enoyl-CoA <=> (S)-3-Hydroxyhexadecanoyl-CoA. (S)-3-Hydroxyhexadecanoyl-CoA <=> trans-Hexadec-2-enoyl-CoA + H2O (R04738, EC 4.2.1.17). Catalysed by enoyl-CoA hydratase: DA85_10500, DA85_11565, DA85_15695; 3-hydroxyacyl-CoA dehydrogenase / enoyl-CoA hydratase / 3-hydroxybutyryl-CoA epimerase: DA85_14265.
Step 3: (S)-3-Hydroxyhexadecanoyl-CoA <=> 3-Oxopalmitoyl-CoA. (S)-3-Hydroxyhexadecanoyl-CoA + NAD+ <=> 3-Oxopalmitoyl-CoA + NADH + H+ (R04737, EC 1.1.1.35). Catalysed by 3-hydroxyacyl-CoA dehydrogenase / enoyl-CoA hydratase / 3-hydroxybutyryl-CoA epimerase: DA85_14265.
Step 4: 3-Oxopalmitoyl-CoA <=> Tetradecanoyl-CoA + Acetyl-CoA. Reaction R03991. No gene is listed for this step.
Step 5: Tetradecanoyl-CoA <=> trans-Tetradec-2-enoyl-CoA. Tetradecanoyl-CoA + FAD <=> trans-Tetradec-2-enoyl-CoA + FADH2 (R03990, EC 1.3.8.7). Catalysed by acyl-CoA dehydrogenase: DA85_14295.
Step 6: trans-Tetradec-2-enoyl-CoA <=> (S)-3-Hydroxytetradecanoyl-CoA. (S)-3-Hydroxytetradecanoyl-CoA <=> trans-Tetradec-2-enoyl-CoA + H2O (R04740, EC 4.2.1.17). Catalysed by enoyl-CoA hydratase: DA85_10500, DA85_11565, DA85_15695; 3-hydroxyacyl-CoA dehydrogenase / enoyl-CoA hydratase / 3-hydroxybutyryl-CoA epimerase: DA85_14265.
Step 7: (S)-3-Hydroxytetradecanoyl-CoA <=> 3-Oxotetradecanoyl-CoA. (S)-3-Hydroxytetradecanoyl-CoA + NAD+ <=> 3-Oxotetradecanoyl-CoA + NADH (R04739, EC 1.1.1.35). Catalysed by 3-hydroxyacyl-CoA dehydrogenase / enoyl-CoA hydratase / 3-hydroxybutyryl-CoA epimerase: DA85_14265.
Step 8: 3-Oxotetradecanoyl-CoA <=> Lauroyl-CoA + Acetyl-CoA. Reaction R03858. No gene is listed for this step.
Step 9: Lauroyl-CoA <=> 2-trans-Dodecenoyl-CoA. Lauroyl-CoA + FAD <=> 2-trans-Dodecenoyl-CoA + FADH2 (R03857, EC 1.3.8.7). Catalysed by acyl-CoA dehydrogenase: DA85_14295.
Step 10: 2-trans-Dodecenoyl-CoA <=> (S)-3-Hydroxydodecanoyl-CoA. (S)-3-Hydroxydodecanoyl-CoA <=> 2-trans-Dodecenoyl-CoA + H2O (R04170, EC 4.2.1.17). Catalysed by enoyl-CoA hydratase: DA85_10500, DA85_11565, DA85_15695; 3-hydroxyacyl-CoA dehydrogenase / enoyl-CoA hydratase / 3-hydroxybutyryl-CoA epimerase: DA85_14265.
Step 11: (S)-3-Hydroxydodecanoyl-CoA <=> 3-Oxododecanoyl-CoA. (S)-3-Hydroxydodecanoyl-CoA + NAD+ <=> 3-Oxododecanoyl-CoA + NADH + H+ (R04741, EC 1.1.1.35). Catalysed by 3-hydroxyacyl-CoA dehydrogenase / enoyl-CoA hydratase / 3-hydroxybutyryl-CoA epimerase: DA85_14265.
Step 12: 3-Oxododecanoyl-CoA <=> Decanoyl-CoA + Acetyl-CoA. Reaction R04742. No gene is listed for this step.
Step 13: Decanoyl-CoA <=> trans-Dec-2-enoyl-CoA. Decanoyl-CoA + FAD <=> trans-Dec-2-enoyl-CoA + FADH2 (R04754, EC 1.3.8.7). Catalysed by acyl-CoA dehydrogenase: DA85_14295.
Step 14: trans-Dec-2-enoyl-CoA <=> (S)-Hydroxydecanoyl-CoA. (S)-Hydroxydecanoyl-CoA <=> trans-Dec-2-enoyl-CoA + H2O (R04744, EC 4.2.1.17). Catalysed by enoyl-CoA hydratase: DA85_10500, DA85_11565, DA85_15695; 3-hydroxyacyl-CoA dehydrogenase / enoyl-CoA hydratase / 3-hydroxybutyryl-CoA epimerase: DA85_14265.
Step 15: (S)-Hydroxydecanoyl-CoA <=> 3-Oxodecanoyl-CoA. Reaction R04743. No gene is listed for this step.
Step 16: 3-Oxodecanoyl-CoA <=> Octanoyl-CoA + Acetyl-CoA. Reaction R03778. No gene is listed for this step.
Step 17: Octanoyl-CoA <=> trans-Oct-2-enoyl-CoA. Octanoyl-CoA + FAD <=> trans-Oct-2-enoyl-CoA + FADH2 (R03777, EC 1.3.8.7). Catalysed by acyl-CoA dehydrogenase: DA85_14295.
Step 18: trans-Oct-2-enoyl-CoA <=> (S)-3-Hydroxyoctanoyl-CoA. (S)-3-Hydroxyoctanoyl-CoA <=> trans-Oct-2-enoyl-CoA + H2O (R04746, EC 4.2.1.17). Catalysed by enoyl-CoA hydratase: DA85_10500, DA85_11565, DA85_15695; 3-hydroxyacyl-CoA dehydrogenase / enoyl-CoA hydratase / 3-hydroxybutyryl-CoA epimerase: DA85_14265.
Step 19: (S)-3-Hydroxyoctanoyl-CoA <=> 3-Oxooctanoyl-CoA. (S)-3-Hydroxyoctanoyl-CoA + NAD+ <=> 3-Oxooctanoyl-CoA + NADH + H+ (R04745, EC 1.1.1.35). Catalysed by 3-hydroxyacyl-CoA dehydrogenase / enoyl-CoA hydratase / 3-hydroxybutyryl-CoA epimerase: DA85_14265.
Step 20: 3-Oxooctanoyl-CoA <=> Hexanoyl-CoA + Acetyl-CoA. Reaction R04747. No gene is listed for this step.
Step 21: Hexanoyl-CoA <=> trans-Hex-2-enoyl-CoA. Hexanoyl-CoA + FAD <=> trans-Hex-2-enoyl-CoA + FADH2 (R04751, EC 1.3.8.1, 1.3.8.7). Catalysed by butyryl-CoA dehydrogenase: DA85_12635; acyl-CoA dehydrogenase: DA85_14295.
Step 22: trans-Hex-2-enoyl-CoA <=> (S)-Hydroxyhexanoyl-CoA. (S)-Hydroxyhexanoyl-CoA <=> trans-Hex-2-enoyl-CoA + H2O (R04749, EC 4.2.1.17). Catalysed by enoyl-CoA hydratase: DA85_10500, DA85_11565, DA85_15695; 3-hydroxyacyl-CoA dehydrogenase / enoyl-CoA hydratase / 3-hydroxybutyryl-CoA epimerase: DA85_14265.
Step 23: (S)-Hydroxyhexanoyl-CoA <=> 3-Oxohexanoyl-CoA. (S)-Hydroxyhexanoyl-CoA + NAD+ <=> 3-Oxohexanoyl-CoA + NADH + H+ (R04748, EC 1.1.1.35). Catalysed by 3-hydroxyacyl-CoA dehydrogenase / enoyl-CoA hydratase / 3-hydroxybutyryl-CoA epimerase: DA85_14265.
Step 24: 3-Oxohexanoyl-CoA <=> Butanoyl-CoA + Acetyl-CoA. Acetyl-CoA + Butanoyl-CoA <=> CoA + 3-Oxohexanoyl-CoA (R01177, EC 2.3.1.9). Catalysed by acetyl-CoA C-acetyltransferase: DA85_08500, DA85_12640, DA85_14270.
Step 25: Butanoyl-CoA <=> Crotonoyl-CoA. Butanoyl-CoA + FAD <=> FADH2 + Crotonoyl-CoA (R01175, EC 1.3.8.1, 1.3.8.7). Catalysed by butyryl-CoA dehydrogenase: DA85_12635; acyl-CoA dehydrogenase: DA85_14295.
Step 26: Crotonoyl-CoA <=> (S)-3-Hydroxybutanoyl-CoA. (S)-3-Hydroxybutanoyl-CoA <=> Crotonoyl-CoA + H2O (R03026, EC 4.2.1.150, 4.2.1.17). Catalysed by enoyl-CoA hydratase: DA85_10500, DA85_11565, DA85_15695; short-chain-enoyl-CoA hydratase: DA85_09830; 3-hydroxyacyl-CoA dehydrogenase / enoyl-CoA hydratase / 3-hydroxybutyryl-CoA epimerase: DA85_14265.
Step 27: (S)-3-Hydroxybutanoyl-CoA <=> Acetoacetyl-CoA. (S)-3-Hydroxybutanoyl-CoA + NAD+ <=> Acetoacetyl-CoA + NADH + H+ (R01975, EC 1.1.1.35). Catalysed by 3-hydroxyacyl-CoA dehydrogenase / enoyl-CoA hydratase / 3-hydroxybutyryl-CoA epimerase: DA85_14265.
Step 28: Acetoacetyl-CoA <=> Acetyl-CoA. 2 Acetyl-CoA <=> CoA + Acetoacetyl-CoA (R00238, EC 2.3.1.9). Catalysed by acetyl-CoA C-acetyltransferase: DA85_08500, DA85_12640, DA85_14270.

Reductive pentose phosphate cycle (Calvin cycle) (module M00165, partly present)
Step 1: CO2 + D-Ribulose 1,5-bisphosphate <=> 3-Phospho-D-glycerate. Reaction R00024. No gene is listed for this step.
Step 2: 3-Phospho-D-glycerate <=> 3-Phospho-D-glyceroyl phosphate. Reaction R01512 (pgk), as in step 4 of module M00003.
Step 3: 3-Phospho-D-glyceroyl phosphate <=> D-Glyceraldehyde 3-phosphate. Reaction R01061 (gapA), as in step 5 of module M00003.
Step 4: D-Glyceraldehyde 3-phosphate <=> Glycerone phosphate. Reaction R01015 (DA85_05445), as in step 6 of module M00003.
Step 5: D-Glyceraldehyde 3-phosphate + Glycerone phosphate <=> D-Fructose 1,6-bisphosphate. Reaction R01068 (DA85_14640), as in step 7 of module M00003.
Step 6: D-Fructose 1,6-bisphosphate <=> D-Fructose 6-phosphate. Reaction R00762 (DA85_14645, glpX), as in step 8 of module M00003.
Step 7: D-Fructose 6-phosphate + D-Glyceraldehyde 3-phosphate <=> D-Erythrose 4-phosphate + D-Xylulose 5-phosphate. Reaction R01067 (DA85_08310), as in step 8 of module M00004.
Step 8: D-Erythrose 4-phosphate + Glycerone phosphate <=> Sedoheptulose 1,7-bisphosphate. Sedoheptulose 1,7-bisphosphate <=> Glycerone phosphate + D-Erythrose 4-phosphate (R01829, EC 4.1.2.13). Catalysed by fructose-bisphosphate aldolase, class II: DA85_14640.
Step 9: From the product of step 7: D-Erythrose 4-phosphate + D-Fructose 6-phosphate <=> Sedoheptulose 7-phosphate + D-Glyceraldehyde 3-phosphate. Reaction R08575 (DA85_08655), as in step 7 of module M00004.
Step 10: From the product of step 8: Sedoheptulose 1,7-bisphosphate <=> Sedoheptulose 7-phosphate. Sedoheptulose 1,7-bisphosphate + H2O <=> Sedoheptulose 7-phosphate + Orthophosphate (R01845, EC 3.1.3.11, 3.1.3.37). Catalysed by fructose-1,6-bisphosphatase II / sedoheptulose-1,7-bisphosphatase: glpX.
Step 11: Sedoheptulose 7-phosphate + D-Glyceraldehyde 3-phosphate <=> D-Ribose 5-phosphate + D-Xylulose 5-phosphate. Reaction R01641 (DA85_08310), as in step 6 of module M00004.
Step 12: D-Ribose 5-phosphate <=> D-Ribulose 5-phosphate. Reaction R01056 (DA85_04815), as in step 5 of module M00004.
Step 13: From the product of step 11: D-Xylulose 5-phosphate <=> D-Ribulose 5-phosphate. Reaction R01529 (DA85_04040), as in step 4 of module M00004.
Step 14: D-Ribulose 5-phosphate <=> D-Ribulose 1,5-bisphosphate. Reaction R01523. No gene is listed for this step.

Cobalamin biosynthesis, anaerobic, uroporphyrinogen III => sirohydrochlorin => cobyrinate a,c-diamide (module M00924, partly present)
Step 1: Uroporphyrinogen III <=> Precorrin 2. 2 S-Adenosyl-L-methionine + Uroporphyrinogen III <=> 2 S-Adenosyl-L-homocysteine + Precorrin 2 (R03194, EC 2.1.1.107). Catalysed by uroporphyrin-III C-methyltransferase / precorrin-2 dehydrogenase / sirohydrochlorin ferrochelatase: DA85_00870; uroporphyrin-III C-methyltransferase: DA85_06225.
